iYL1228 strain model KP9724: Arginine and Proline Metabolism
Organism: Klebsiella pneumoniae strain KP9724
35 reactions and 40 genes.

1. Acetylornithine deacetylase, EC 3.5.1.14, 3.5.1.16
   N2-Acetyl-L-ornithine + H2O -> Acetate + Ornithine  (cytosol)
   Genes: argE

2. Ornithine carbamoyltransferase, EC 2.1.3.3
   Carbamoyl phosphate + Ornithine <-> L-Citrulline + H+ + Phosphate  (cytosol)
   Genes: argI

3. Argininosuccinate synthase, EC 6.3.4.5
   L-Aspartate + ATP C10H12N5O13P3 + L-Citrulline -> AMP C10H12N5O7P + N(omega)-(L-Arginino)succinate + H+ + Diphosphate  (cytosol)
   Genes: argG or argH

4. Argininosuccinate lyase, EC 4.3.2.1
   N(omega)-(L-Arginino)succinate <-> L-Arginine + Fumarate  (cytosol)
   Genes: argG or argH

5. Arginine succinyltransferase, EC 2.3.1.109
   L-Arginine + Succinyl-CoA -> CoA + H+ + N2-Succinyl-L-arginine  (cytosol)
   Genes: astA or KPN_01494

6. Succinylarginine dihydrolase, EC 3.5.3.23
   2 H2O + 2 H+ + N2-Succinyl-L-arginine -> CO2 + 2 Ammonium + N2-Succinyl-L-ornithine  (cytosol)
   Genes: KPN_01496 or astB

7. Succinylornithine transaminase, EC 2.6.1.81
   2-Oxoglutarate + N2-Succinyl-L-ornithine -> L-Glutamate + N2-Succinyl-L-glutamate 5-semialdehyde  (cytosol)
   Genes: argD or KPN_01493 or argD

8. N-acetylglutamate synthase, EC 2.3.1.1
   Acetyl-CoA + L-Glutamate -> N-Acetyl-L-glutamate + CoA + H+  (cytosol)
   Genes: argA

9. Acetylglutamate kinase, EC 2.7.2.8
   N-Acetyl-L-glutamate + ATP C10H12N5O13P3 -> N-Acetyl-L-glutamyl 5-phosphate + ADP C10H12N5O10P2  (cytosol)
   Genes: argB

10. N-acetyl-g-glutamyl-phosphate reductase, EC 1.2.1.38
   N-Acetyl-L-glutamate 5-semialdehyde + NADP+ + Phosphate <-> N-Acetyl-L-glutamyl 5-phosphate + H+ + NADPH  (cytosol)
   Genes: argC

11. Acetylornithine transaminase, EC 2.6.1.11
   N2-Acetyl-L-ornithine + 2-Oxoglutarate <-> N-Acetyl-L-glutamate 5-semialdehyde + L-Glutamate  (cytosol)
   Genes: argD or KPN_01493 or argD

12. N-acetylornithine deacetylase
   N-Acetyl-L-glutamate 5-semialdehyde + H2O -> Acetate + L-Glutamate 5-semialdehyde  (cytosol)
   Genes: argE

13. L-glutamate 5-semialdehyde dehydratase (spontaneous)
   L-Glutamate 5-semialdehyde -> 1-Pyrroline-5-carboxylate + H2O + H+  (cytosol)
   Genes: KPN_SPONT

14. 1-pyrroline-5-carboxylate dehydrogenase, EC 1.2.1.88, 1.5.1.12
   1-Pyrroline-5-carboxylate + 2 H2O + NAD+ -> L-Glutamate + H+ + NADH  (cytosol)
   Genes: putA

15. Glutamate 5-kinase, EC 2.7.2.11
   ATP C10H12N5O13P3 + L-Glutamate -> ADP C10H12N5O10P2 + L-Glutamate 5-phosphate  (cytosol)
   Genes: proB

16. Glutamate-5-semialdehyde dehydrogenase, EC 1.2.1.41
   L-Glutamate 5-phosphate + H+ + NADPH -> L-Glutamate 5-semialdehyde + NADP+ + Phosphate  (cytosol)
   Genes: proA

17. Pyrroline-5-carboxylate reductase, EC 1.5.1.2
   1-Pyrroline-5-carboxylate + 2 H+ + NADPH -> NADP+ + L-Proline  (cytosol)
   Genes: proC

18. Proline dehydrogenase, EC 1.5.-.-, 1.5.99.8
   FAD + L-Proline -> 1-Pyrroline-5-carboxylate + FADH2 + H+  (cytosol)
   Genes: putA

19. Ornithine Decarboxylase, EC 4.1.1.17
   H+ + Ornithine -> CO2 + Putrescine  (cytosol)
   Genes: speC

20. Putrescine Transaminase, EC 2.6.1.29, 2.6.1.82
   2-Oxoglutarate + Putrescine -> 4-Aminobutanal + L-Glutamate  (cytosol)
   Genes: ygjG

21. Aminobutyraldehyde dehydrogenase, EC 1.2.1.-, 1.2.1.19, 1.2.1.3
   4-Aminobutanal + H2O + NAD+ -> 4-Aminobutanoate + 2 H+ + NADH  (cytosol)
   Genes: ydcW

22. 4-aminobutyrate transaminase, EC 2.6.1.19
   4-Aminobutanoate + 2-Oxoglutarate -> L-Glutamate + Succinic semialdehyde  (cytosol)
   Genes: gabT or KPN_03825

23. Succinate-semialdehyde dehydrogenase (NADP), EC 1.2.1.16, 1.2.1.79
   H2O + NADP+ + Succinic semialdehyde -> 2 H+ + NADPH + Succinate  (cytosol)
   Genes: gabD or KPN_04772

24. Spermidine synthase, EC 2.5.1.16
   S-Adenosylmethioninamine + Putrescine -> 5-Methylthioadenosine + H+ + Spermidine  (cytosol)
   Genes: speE

25. Methylthioadenosine nucleosidase, EC 3.2.2.16, 3.2.2.9
   5-Methylthioadenosine + H2O -> 5-Methylthio-D-ribose + Adenine  (cytosol)
   Genes: pfs

26. Glutathionylspermidine synthetase, EC 6.3.1.8, 6.3.1.9
   ATP C10H12N5O13P3 + Reduced glutathione + Spermidine -> ADP C10H12N5O10P2 + Glutathionylspermidine + H+ + Phosphate  (cytosol)
   Genes: gss

27. Glutathionylspermidine amidase, EC 3.5.1.-, 3.5.1.78
   Glutathionylspermidine + H2O -> Reduced glutathione + Spermidine  (cytosol)
   Genes: gss

28. Spermidine acetyltransferase, EC 2.3.1.57
   Acetyl-CoA + Spermidine -> N1-Acetylspermidine + CoA + H+  (cytosol)
   Genes: speG

29. Spermidine acetyltransferase (N8), EC 2.3.1.57, 2.6.1.29
   Acetyl-CoA + Spermidine -> CoA + H+ + N8-Acetylspermidine  (cytosol)
   Genes: speG

30. Adenosylmethionine decarboxylase, EC 4.1.1.50
   S-Adenosyl-L-methionine + H+ -> S-Adenosylmethioninamine + CO2  (cytosol)
   Genes: speD

31. Agmatinase, EC 3.5.3.11
   Agmatine + H2O -> Putrescine + Urea CH4N2O  (cytosol)
   Genes: speB

32. Aminopeptidase (pro-gly)
   H2O + L-Prolinylglycine -> Glycine + L-Proline  (cytosol)
   Genes: pepN or pepB or pepD or pepA

33. Arginine decarboxylase, EC 4.1.1.19
   L-Arginine + H+ -> Agmatine + CO2  (periplasm)
   Genes: speA

34. Carbamoyl-phosphate synthase (glutamine-hydrolysing), EC 6.3.5.5
   2 ATP C10H12N5O13P3 + L-Glutamine + H2O + Bicarbonate -> 2 ADP C10H12N5O10P2 + Carbamoyl phosphate + L-Glutamate + 2 H+ + Phosphate  (cytosol)
   Genes: carA or carB

35. Succinylglutamate desuccinylase, EC 3.5.1.96
   H2O + N2-Succinyl-L-glutamate -> L-Glutamate + Succinate  (cytosol)
   Genes: astE or KPN_01497

Genes: gabT, KPN_03825, ydcW, argB, argA, argE, argD, KPN_01493, speD, speB, argC, pepN, pepB, pepD, pepA, speA, argG, argH, astA, KPN_01494, carA, carB, KPN_SPONT, proA, proB, gss, pfs, argI, speC, putA, proC, ygjG, KPN_01496, astB, astE, KPN_01497, speG, speE, gabD, KPN_04772